Fatty acid activation in Lactobacillus vaccinostercus DSM 20634
Subsystem of EMBL GEMs Lactobacillus vaccinostercus DSM 20634, a genome-scale metabolic model of Lactobacillus vaccinostercus DSM 20634. It holds 3 reactions and 1 gene.
The model file names no subsystems; reactions are grouped by the subsystem or pathway that their identifiers have in BiGG, VMH, KEGG or MetaCyc, so a group may be only a fragment of its pathway.

- ATP + Coenzyme A + Hexadecanoate (n-C16:0) => AMP + Palmitoyl-CoA (n-C16:0CoA) + Diphosphate in the cytosol. Fatty acid  CoA ligase  hexadecanoate (EC 6.2.1.3), encoded by WP_057777067.1.
- ATP + Coenzyme A + Hexadecenoate (n-C16:1) => AMP + Hexadecenoyl-CoA (n-C16:1CoA) + Diphosphate in the cytosol. Fatty acid  CoA ligase  hexadecenoate, encoded by WP_057777067.1.
- ATP + Coenzyme A + Octadecenoate (n-C18:1) => AMP + Octadecenoyl-CoA (n-C18:1CoA) + Diphosphate in the cytosol. Fatty acid  CoA ligase  octadecenoate, encoded by WP_057777067.1.